starch biosynthesis in Flagellimonas algicola
Subsystem of Allomuricauda_algicola (AuReMe/HoloInteract), a genome-scale metabolic model of Flagellimonas algicola. It holds 5 reactions and 5 genes.

1. glucose-6-phosphate isomerase
   α-D-glucose 6-phosphate <=> β-D-fructofuranose 6-phosphate  (cytosol)
   Genes: FGG15_RS14140

2. phospho-sugar mutase
   α-D-glucopyranose 1-phosphate <=> D-glucopyranose 6-phosphate  (cytosol)
   Genes: FGG15_RS05135

3. 1,4-alpha-glucan branching enzyme
   α-amylose => amylopectin  (cytosol)
   Genes: FGG15_RS00320

4. glycogen/starch synthase
   ADP-α-D-glucose + a (1→4)-α-D-glucan <=> ADP + a (1→4)-α-D-glucan  (cytosol)
   Genes: (FGG15_RS08385) or (FGG15_RS14355)

5. 1,4-alpha-glucan branching enzyme
   a (1→4)-α-D-glucan => a (1,6)-α-D-glucosyl-(1,4)-α-glucan  (cytosol)
   Genes: FGG15_RS00320

Genes: FGG15_RS08385, FGG15_RS14355, FGG15_RS14140, FGG15_RS05135, FGG15_RS00320